Retinol metabolism in Lactiplantibacillus plantarum
Subsystem of Lactobacillus plantarum strain Nizo2264 (Tjmoutinho/Lactobacillus), a genome-scale metabolic model of Lactiplantibacillus plantarum. It holds 4 reactions and 6 genes.
The model file names no subsystems; reactions are grouped by the subsystem or pathway that their identifiers have in BiGG, VMH, KEGG or MetaCyc, so a group may be only a fragment of its pathway.

reaction | equation | compartment | EC | gene rule | PMID
rxn01701_c: Palmitoyl-CoA:retinol O-acyltransferase | Palmitoyl-CoA + Retinol <-> CoA + Retinol palmitate | cytosol | 2.3.1.76 | 1590_._238_._peg_._2934 | -
rxn06160_c: Acyl-CoA:retinol O-acyltransferase | Retinol + Acyl-CoA <-> CoA + H+ + Retinyl ester | cytosol | 2.3.1.76 | 1590_._238_._peg_._2934 | -
rxn01530_c: Retinol:NAD+ oxidoreductase | NAD + Retinol <-> NADH + H+ + Retinal | cytosol | 1.1.1.1, 1.1.1.105 | 1590_._238_._peg_._1046 or 1590_._238_._peg_._1414 or 1590_._238_._peg_._1788 or 1590_._238_._peg_._2661 or 1590_._238_._peg_._824 | -
rxn11892_c: Palmitoyl-CoA:retinol O-acyltransferase | Palmitoyl-CoA + 11-cis-Retinol <-> CoA + 11-cis-Retinyl palmitate | cytosol | 2.3.1.76 | 1590_._238_._peg_._2934 | -